One subsystem of AGORA2 Acinetobacter baumannii 6013113, a genome-scale metabolic model of Acinetobacter baumannii 6013113, version 2.01: 18 reactions and 18 genes.

reaction | equation | compartment | EC | gene rule | PMID
3-deoxy-D-arabino-heptulosonate 7-phosphate synthetase | D-Erythrose 4-phosphate + Water + Phosphoenolpyruvate → 2-Dehydro-3-deoxy-D-arabino-heptonate 7-phosphate + hydrogenphosphate | cytosol | 4.1.2.15 | unknown gene and (Acinetobacter_baumannii_6013113__.RAST.CDS.3315 or Acinetobacter_baumannii_6013113__.RAST.CDS.299) and unknown gene | -
3-dehydroquinate synthase | 2-Dehydro-3-deoxy-D-arabino-heptonate 7-phosphate → 3-Dehydroquinate + hydrogenphosphate | cytosol | 4.2.3.4 | Acinetobacter_baumannii_6013113__.RAST.CDS.1951 | -
3-dehydroquinate dehydratase, irreversible | 3-Dehydroquinate → 3-Dehydroshikimate + Water | cytosol | 4.2.1.10 | Acinetobacter_baumannii_6013113__.RAST.CDS.2739 or Acinetobacter_baumannii_6013113__.RAST.CDS.3431 | -
3-Dehydroshikimate hydro-lyase | 3-Dehydroshikimate → Protocatechuate + Water | cytosol | 4.2.1.118 | Acinetobacter_baumannii_6013113__.RAST.CDS.2738 | -
shikimate dehydrogenase | 3-Dehydroshikimate + proton + Nicotinamide adenine dinucleotide phosphate - reduced ⇌ Nicotinamide adenine dinucleotide phosphate + Shikimate | cytosol | 1.1.1.25 | Acinetobacter_baumannii_6013113__.RAST.CDS.1870 | -
shikimate kinase | ATP + Shikimate → ADP + proton + Shikimate 5-phosphate | cytosol | 2.7.1.71 | Acinetobacter_baumannii_6013113__.RAST.CDS.1952 | -
3-phosphoshikimate 1-carboxyvinyltransferase | Phosphoenolpyruvate + Shikimate 5-phosphate ⇌ 5-O-(1-Carboxyvinyl)-3-phosphoshikimate + hydrogenphosphate | cytosol | 2.5.1.19 | Acinetobacter_baumannii_6013113__.RAST.CDS.3853 | -
chorismate synthase | 5-O-(1-Carboxyvinyl)-3-phosphoshikimate → chorismate + hydrogenphosphate | cytosol | 4.2.3.5 | Acinetobacter_baumannii_6013113__.RAST.CDS.333 | -
chorismate mutase | chorismate → Prephenate | cytosol | 5.4.99.5 | Acinetobacter_baumannii_6013113__.RAST.CDS.2148 | -
L-arogenate:2-oxoglutarate aminotransferase | L-Arogenate + Oxaloacetate ⇌ L-aspartate + Prephenate | cytosol | 2.6.1.57 | Acinetobacter_baumannii_6013113__.RAST.CDS.2229 | -
prephenate dehydratase | proton + Prephenate → Carbon dioxide + Water + keto-phenylpyruvate | cytosol | 4.2.1.51 | Acinetobacter_baumannii_6013113__.RAST.CDS.3852 | -
Phenylalanine Transaminase | 2-Oxoglutarate + L-phenylalanine ⇌ L-glutamate + keto-phenylpyruvate | cytosol | 2.6.1.1, 2.6.1.42, 2.6.1.5, 2.6.1.57, 2.6.1.58, 2.6.1.9 | Acinetobacter_baumannii_6013113__.RAST.CDS.2229 or (unknown gene and Acinetobacter_baumannii_6013113__.RAST.CDS.374) | -
Phenylpyruvate:Oxygen Oxidoreductase (Hydroxylating, Decarboxylating) | O2 + keto-phenylpyruvate → 2-Hydroxyphenylacetate + Carbon dioxide | cytosol | 1.13.11.27 | Acinetobacter_baumannii_6013113__.RAST.CDS.3581 | -
Quinate:pyrroloquinoline-quinone 5-oxidoreductase | Pyrroloquinoline-quinone + Quinate → 3-Dehydroquinate + Reduced pyrroloquinoline-quinone | cytosol | 1.1.99.25 | Acinetobacter_baumannii_6013113__.RAST.CDS.2736 | -
Phenylacetaldehyde:NAD+ Oxidoreductase Phenylalanine Metabolism Styrene Degradation | Water + Nicotinamide adenine dinucleotide + phenylacetaldehyde → 2 proton + Nicotinamide adenine dinucleotide - reduced + phenylacetate | cytosol | 1.2.1.5 | Acinetobacter_baumannii_6013113__.RAST.CDS.2708 | -
Phenylacetate Coenzyme A Ligase | ATP + Coenzyme A + phenylacetate → AMP + phenylacetyl-CoA(4-) + Diphosphate | cytosol | 6.2.1.30 | Acinetobacter_baumannii_6013113__.RAST.CDS.3664 | -
predicted multicomponent oxygenase/reductase subunit for phenylacetic acid degradation | Water + O2 + phenylacetyl-CoA(4-) → cis-dihydrodiol derivative of phenylacetyl-CoA | cytosol | 1.14.13.149 | - | -
Beta-ketoadipyl-CoA thiolase | Coenzyme A + cis-dihydrodiol derivative of phenylacetyl-CoA + Water → Acetyl-CoA + 3-hydroxyadipyl-CoA | cytosol | 2.3.1.16 | - | -

Subsystem: Phenylalanine metabolism